guanine and guanosine salvage in an organism or community that the file does not name
Subsystem of ccme_p (ZOROLOLO/Chroococcidiopsis_GEM), a genome-scale metabolic model of an organism or community that the file does not name. It holds 18 reactions and 2 genes.

1. Adenosine:phosphate alpha-D-ribosyltransferase, EC 2.4.2.1
   Phosphate + Adenosine <=> Adenine + Ribose 1-phosphate  (cytosol)
   Genes: NZ_CP083761_1_146

2. AMP:diphosphate phospho-D-ribosyltransferase, EC 2.4.2.7
   PRPP + Adenine => PPi + H+ + AMP  (cytosol)
   Genes: NZ_CP083761_1_4988

3. Deoxyadenosine:orthophosphate ribosyltransferase, EC 2.4.2.1
   Phosphate + Deoxyadenosine <=> Adenine + deoxyribose-1-phosphate  (cytosol)
   Genes: NZ_CP083761_1_146

4. Deoxyguanosine:orthophosphate ribosyltransferase, EC 2.4.2.1
   Phosphate + Deoxyguanosine <=> Guanine + deoxyribose-1-phosphate  (cytosol)
   Genes: NZ_CP083761_1_146

5. GMP:diphosphate 5-phospho-alpha-D-ribosyltransferase, EC 2.4.2.7
   PRPP + Guanine => PPi + H+ + GMP  (cytosol)
   Genes: NZ_CP083761_1_4988

6. guanosine:phosphate alpha-D-ribosyltransferase, EC 2.4.2.1
   Phosphate + Guanosine <=> Ribose 1-phosphate + Guanine  (cytosol)
   Genes: NZ_CP083761_1_146

7. inosine:phosphate alpha-D-ribosyltransferase, EC 2.4.2.1
   Phosphate + Inosine <=> Ribose 1-phosphate + HYXN  (cytosol)
   Genes: NZ_CP083761_1_146

8. IMP:diphosphate phospho-D-ribosyltransferase, EC 2.4.2.8
   PRPP + HYXN => PPi + H+ + IMP  (cytosol)

9. Deoxyinosine:orthophosphate ribosyltransferase, EC 2.4.2.1
   Phosphate + Deoxyinosine <=> HYXN + deoxyribose-1-phosphate  (cytosol)
   Genes: NZ_CP083761_1_146

10. deoxyuridine:orthophosphate 2-deoxy-D-ribosyltransferase, EC 2.4.2.1
   Phosphate + Deoxyuridine <=> Uracil + deoxyribose-1-phosphate  (cytosol)
   Genes: NZ_CP083761_1_146

11. purine-nucleoside:phosphate ribosyltransferase, EC 2.4.2.1
   Phosphate + Nebularine <=> Ribose 1-phosphate + Purine  (cytosol)
   Genes: NZ_CP083761_1_146

12. N-Ribosylnicotinamide:orthophosphate ribosyltransferase, EC 2.4.2.1
   Phosphate + N-Ribosylnicotinamide => H+ + Ribose 1-phosphate + Nicotinamide  (cytosol)
   Genes: NZ_CP083761_1_146

13. Nicotinate D-ribonucleoside:orthophosphate ribosyltransferase, EC 2.4.2.1
   Phosphate + Nicotinate D-ribonucleoside => H+ + Ribose 1-phosphate + Niacin  (cytosol)
   Genes: NZ_CP083761_1_146

14. Xanthosine:orthophosphate ribosyltransferase, EC 2.4.2.1
   Phosphate + Xanthosine => Ribose 1-phosphate + XAN  (cytosol)
   Genes: NZ_CP083761_1_146

15. XMP:pyrophosphate phosphoribosyltransferase, EC 2.4.2.8
   PRPP + XAN => PPi + H+ + XMP  (cytosol)

16. 6-thioinosine 5'-monophosphate:diphosphate phospho-D-ribosyltransferase, EC 2.4.2.8
   PRPP + Mercaptopurine <=> PPi + 6-Thioinosine 5'-monophosphate  (cytosol)

17. 6-methylthiopurine 5'-monophosphate ribonucleotide:diphosphate phospho-D-ribosyltransferase, EC 2.4.2.8
   PRPP + 6-Methylmercaptopurine => PPi + 6-Methylthioinosine-5'-monophosphate  (cytosol)

18. 6-thioguanosine monophosphate:diphosphate phospho-D-ribosyltransferase, EC 2.4.2.8
   PRPP + Thioguanine <=> PPi + 6-Thioguanosine monophosphate  (cytosol)